Glycolysis / gluconeogenesis in Saccharomyces cerevisiae S288C
Subsystem of The Consensus Genome-Scale Metabolic Model of Yeast (hongzhonglu/digital_cell_course), a genome-scale metabolic model of Saccharomyces cerevisiae S288C. It holds 26 reactions and 42 genes.

1. mitochondrial alcohol dehydrogenase (r_0165), EC 1.1.1.1
   acetaldehyde + H+ + NADH => ethanol + NAD  (mitochondrion)
   Genes: ADH4 or ADH3
   Evidence: PMID 12499363
   KEGG R00754; MetaNetX MNXR95725

2. aldehyde dehydrogenase (acetylaldehyde, NAD) (r_0174), EC 1.2.1.5
   acetaldehyde + H2O + NAD => acetate + 2 H+ + NADH  (mitochondrion)
   Genes: ALD4
   Evidence: PMID 15256563
   KEGG R00710; MetaNetX MNXR95749

3. D-fructose 1-phosphate D-glyceraldehyde-3-phosphate-lyase (r_0322), EC 4.1.2.13
   D-fructose 1-phosphate <=> D-glyceraldehyde + dihydroxyacetone phosphate  (cytoplasm)
   Genes: FBA1
   KEGG R02568; MetaNetX MNXR99460

4. fructose-bisphosphate aldolase (r_0450), EC 4.1.2.13
   D-fructose 1,6-bisphosphate <=> dihydroxyacetone phosphate + glyceraldehyde 3-phosphate  (cytoplasm)
   Genes: FBA1
   Evidence: PMID 8435847
   MetaNetX MNXR124532

5. sedoheptulose 1,7-bisphosphate D-glyceraldehyde-3-phosphate-lyase (r_0990), EC 4.1.2.13
   sedoheptulose 1,7-bisphosphate <=> D-erythrose 4-phosphate + dihydroxyacetone phosphate  (cytoplasm)
   Genes: FBA1
   KEGG R01829; MetaNetX MNXR99461

6. triose-phosphate isomerase (r_1054), EC 5.3.1.1
   dihydroxyacetone phosphate <=> glyceraldehyde 3-phosphate  (cytoplasm)
   Genes: TPI1
   Evidence: PMID 6759603
   KEGG R01015; MetaNetX MNXR104918

7. glyceraldehyde-3-phosphate dehydrogenase (r_0486), EC 1.2.1.12
   glyceraldehyde 3-phosphate + NAD + phosphate <=> 1,3-bisphospho-D-glycerate + H+ + NADH  (cytoplasm)
   Genes: TDH3 or TDH1 or TDH2
   Evidence: PMID 3905788
   KEGG R01061; MetaNetX MNXR100040

8. diphosphoglyceromutase (r_0356), EC 5.4.2.11
   1,3-bisphospho-D-glycerate <=> 2,3-bisphospho-D-glyceric acid + H+  (cytoplasm)
   Genes: GPM1
   Evidence: PMID 6313356
   KEGG R01662; MetaNetX MNXR107112

9. phosphoglycerate kinase (r_0892), EC 2.7.2.3
   1,3-bisphospho-D-glycerate + ADP <=> 3-phosphonato-D-glycerate(3-) + ATP  (cytoplasm)
   Genes: PGK1
   Evidence: PMID 6347186
   KEGG R01512; MetaNetX MNXR102538

10. phosphoglycerate mutase (r_0893), EC 5.4.2.11
   3-phosphonato-D-glycerate(3-) <=> 2-phospho-D-glyceric acid  (cytoplasm)
   Genes: YOR283W or GPM1
   Evidence: PMID 3033435
   KEGG R01518; MetaNetX MNXR102547

11. enolase (r_0366), EC 4.2.1.11
   2-phospho-D-glyceric acid <=> H2O + phosphoenolpyruvate  (cytoplasm)
   Genes: ERR2 or ENO1 or ENO2 or ERR3 or ERR1
   Evidence: PMID 7520111
   KEGG R00658; MetaNetX MNXR97932

12. pyruvate kinase (r_0962), EC 2.7.1.40
   ADP + H+ + phosphoenolpyruvate => ATP + pyruvate  (cytoplasm)
   Genes: CDC19 or PYK2
   Evidence: PMID 6185493
   KEGG R00200; MetaNetX MNXR103371

13. pyruvate decarboxylase (r_0959), EC 4.1.1.-, 4.1.1.1, 4.1.1.43, 4.1.1.74
   H+ + pyruvate => acetaldehyde + CO2  (cytoplasm)
   Genes: PDC6 or PDC1 or PDC5
   KEGG R00224; MetaNetX MNXR103379

14. aldehyde dehydrogenase (acetaldehyde, NADP) (r_0173), EC 1.2.1.4
   acetaldehyde + H2O + NADP(+) => acetate + 2 H+ + NADPH  (cytoplasm)
   Genes: ALD6
   Evidence: PMID 15256563
   KEGG R00711; MetaNetX MNXR95750

15. pyruvate decarboxylase (acetoin-forming) (r_0960), EC 4.1.1.-, 4.1.1.1, 4.1.1.43, 4.1.1.74
   acetaldehyde + H+ + pyruvate => (R)-acetoin + CO2  (cytoplasm)
   Genes: PDC6 or PDC1 or PDC5
   Evidence: PMID 12902239
   MetaNetX MNXR103380

16. alcohol dehydrogenase, (acetaldehyde to ethanol) (r_2115), EC 1.1.1.1
   acetaldehyde + H+ + NADH => ethanol + NAD  (cytoplasm)
   Genes: ADH5 or ADH1
   Evidence: PMID 12499363
   KEGG R00754; MetaNetX MNXR95725

17. acetaldehyde dehydrogenase (r_2116), EC 1.2.1.3
   acetaldehyde + H2O + NAD => acetate + 2 H+ + NADH  (cytoplasm)
   Genes: HFD1 or ALD2 or ALD5 or ALD4
   KEGG R00710; MetaNetX MNXR95749
   Note: MetaNetX ID curated (PR #220) | KEGG ID curated (PR #220) | model.S(601,851) curated (PR #222)

18. hexokinase (D-fructose:ATP) (r_0533), EC 2.7.1.1
   ATP + D-fructose => ADP + D-fructose 6-phosphate + H+  (cytoplasm)
   Genes: NGK1 or HXK1 or HXK2
   KEGG R00760; MetaNetX MNXR106668

19. glucose-6-phosphate isomerase (r_0467), EC 5.3.1.9
   D-glucose 6-phosphate <=> D-fructose 6-phosphate  (cytoplasm)
   Genes: PGI1
   Evidence: PMID 8435847
   KEGG R00771; MetaNetX MNXR106678
   Note: alternative MetaNetX ID MNXR130328 (PR #220)

20. phosphofructokinase (r_0886), EC 2.7.1.11
   ATP + D-fructose 6-phosphate => ADP + D-fructose 1,6-bisphosphate + H+  (cytoplasm)
   Genes: PFK1 and PFK2
   Evidence: PMID 3007939
   KEGG R00756; MetaNetX MNXR106666

21. hexokinase (D-glucose:ATP) (r_0534), EC 2.7.1.1, 2.7.1.2
   ATP + D-glucose => ADP + D-glucose 6-phosphate + H+  (cytoplasm)
   Genes: NGK1 or GLK1 or HXK1 or HXK2 or EMI2
   Evidence: PMID 6394965
   KEGG R00299; MetaNetX MNXR100612

22. hexokinase (D-mannose:ATP) (r_0535), EC 2.7.1.1
   ATP + D-mannose => ADP + D-mannose 6-phosphate + H+  (cytoplasm)
   Genes: NGK1 or HXK1 or HXK2
   KEGG R01326; MetaNetX MNXR95795

23. pyruvate dehydrogenase (r_0961), EC 1.2.4.1, 1.8.1.4, 2.3.1.12
   CoA + NAD + pyruvate => acetyl-CoA + CO2 + NADH  (mitochondrion)
   Genes: PDB1 and PDA1 and LPD1 and PDX1 and LAT1
   Evidence: PMID 8433986
   KEGG R00209; MetaNetX MNXR102425

24. alpha-D-Glucose 6-phosphate ketol-isomerase (r_4288), EC 5.1.3.15
   alpha-D-Glucose 6-phosphate <=> beta-D-Glucose 6-phosphate  (cytoplasm)
   Genes: YMR099C
   KEGG R02739; MetaNetX MNXR99911
   Note: added after new annotation (PR #142)

25. phosphofructokinase (s7p) (r_0887), EC 2.7.1.11
   ATP + sedoheptulose 7-phosphate => ADP + H+ + sedoheptulose 1,7-bisphosphate  (cytoplasm)
   Genes: PFK1 and PFK2
   KEGG R01843; MetaNetX MNXR102510

26. sedoheptulose bisphosphatase (r_2126), EC 3.1.3.37
   H2O + sedoheptulose 1,7-bisphosphate => phosphate + sedoheptulose 7-phosphate  (cytoplasm)
   Genes: SHB17
   Evidence: PMID 21663798, 22672422
   KEGG R01845; MetaNetX MNXR104279
   Note: model.S(610,855) curated (PR #222)